Path2Models BMID000000142060: Dioxin degradation
Organism: Streptococcus pyogenes Alab49
2 reactions and 2 genes.
The model assigns no subsystems; reactions are grouped by the KEGG pathway of their KEGG reaction, so a group may be only a fragment of its pathway. Arrows are two-way because the pipeline did not curate directions.

reaction | equation | compartment | EC | gene rule | PMID
acetaldehyde:NAD+ oxidoreductase (CoA-acetylating) | H(+) + NADH(2-) + acetyl-CoA(4-) <-> CoA + acetaldehyde + NAD(+) | intracellular | 1.2.1.10 | SPYALAB49_000069 | -
R03966 | (3E)-2-oxohex-3-enedioate <-> (3E)-2-oxohex-3-enedioate | intracellular | 5.3.2.-, 5.3.2.6 | SPYALAB49_000858 | -

Genes: SPYALAB49_000858, SPYALAB49_000069